A KEGG organism pathway
Organism: Brucella abortus NCTC 10505 (Prokaryotes > Bacteria > Alphaproteobacteria > Brucella)
Genes are placed on KEGG's reference pathway by orthology. The organism may not use every step.

Interactions and regulation (reference wiring, genes placed by orthology):
* The complex of fliN + DO78_3148 [fliM] acts indirectly on the complex of motA + DO78_1581 [motB]/DO78_2965 [motB].
* D-Ribose activates DO78_478 [rbsB]/DO78_2817 [rbsB].
* Dipeptide activates DO78_1458 [dppA].

Genes:
* DO78_478: periplasmic binding s and sugar binding domain of LacI family protein [K10439]
* DO78_2817: periplasmic binding s and sugar binding domain of LacI family protein [K10439]
* DO78_1458: bacterial extracellular solute-binding s, 5 Middle family protein [K12368]
* DO78_3148: putative surface presentation of antigens (SPOA) protein [K02416]
* fliN (DO78_3144): flagellar motor switch protein FliN [K02417]
* motA (DO78_3149): flagellar motor stator protein MotA [K02556]
* DO78_1581: ompA family protein [K02557]
* DO78_2965: membrane MotB of proton-channel complex MotA/MotB family protein [K02557]

This pathway is Bacterial chemotaxis - Brucella abortus NCTC 10505.
KEGG pathway babc02030
Class: Cellular Processes > Cell motility

Chemotaxis is the process by which cells sense chemical gradients in their environment and then move towards more favorable conditions. In chemotaxis, events at the receptors control autophosphorylation of the CheA histidine kinase, and the phosphohistidine is the substrate for the response regulator CheY, which catalyzes the transfer of the phosphoryl group to a conserved aspartate. The resulting CheY-P can interact with the switch mechanism in the motor. This interaction causes a change in behavior, such as in direction or speed of rotation of flagella.
